Cardiolipin Biosynthesis CL(18:2(9Z,12Z)/18:1(9Z)/18:1(9Z)/14:0) (SMP0295202, PW300845)

Organism: Mus musculus
Category: Metabolite Pathway / Metabolic
Propagated by homology from PW219134

Summary:
Cardiolipin (CL) is an important component of the inner mitochondrial membrane where it constitutes about 20% of the total lipid composition. It is essential for the optimal function of numerous enzymes that are involved in mitochondrial energy metabolism (Wikipedia). Cardiolipin biosynthesis occurs mainly in the mitochondria, but there also exists an alternative synthesis route for CDP-diacylglycerol that takes place in the endoplasmic reticulum. This second route may supplement this pathway. All membrane-localized enzymes are coloured dark green in the image. First, dihydroxyacetone phosphate (or glycerone phosphate) from glycolysis is used by the cytosolic enzyme glycerol-3-phosphate dehydrogenase [NAD(+)] to synthesize sn-glycerol 3-phosphate. Second, the mitochondrial outer membrane enzyme glycerol-3-phosphate acyltransferase esterifies an acyl-group to the sn-1 position of sn-glycerol 3-phosphate to form 1-acyl-sn-glycerol 3-phosphate (lysophosphatidic acid or LPA). Third, the enzyme 1-acyl-sn-glycerol-3-phosphate acyltransferase converts LPA into phosphatidic acid (PA or 1,2-diacyl-sn-glycerol 3-phosphate) by esterifying an acyl-group to the sn-2 position of the glycerol backbone. PA is then transferred to the inner mitochondrial membrane to continue cardiolipin synthesis. Fourth, magnesium-dependent phosphatidate cytidylyltransferase catalyzes the conversion of PA into CDP-diacylglycerol. Fifth, CDP-diacylglycerol--glycerol-3-phosphate 3-phosphatidyltransferase synthesizes phosphatidylglycerophosphate (PGP). Sixth, phosphatidylglycerophosphatase and protein-tyrosine phosphatase dephosphorylates PGP to form phosphatidylglycerol (PG). Last, cardiolipin synthase catalyzes the synthesis of cardiolipin by transferring a phosphatidyl group from a second CDP-diacylglycerol to PG. It requires a divalent metal cation cofactor.

Reactions among these elements:
1. Dihydroxyacetone phosphate + NADH => Glycerol 3-phosphate + NAD; catalysed by Glycerol-3-phosphate dehydrogenase [NAD(+)], cytoplasmic (Gpd1)
2. Linoleoyl-CoA + Glycerol 3-phosphate => Coenzyme A + LysoPA(18:2(9Z,12Z)/0:0); catalysed by Glycerol-3-phosphate acyltransferase (Gpam), glycerol-3-phosphate acyltransferase
3. LysoPA(18:2(9Z,12Z)/0:0) + Oleoyl-CoA => PA(18:2(9Z,12Z)/18:1(9Z)) + Coenzyme A; catalysed by 1-Acyl-sn-glycerol-3-phosphate acyltransferase epsilon (Agpat5)
4. Cytidine triphosphate + PA(18:2(9Z,12Z)/18:1(9Z)) => Pyrophosphate + CDP-DG(18:2(9Z,12Z)/18:1(9Z)); catalysed by Phosphatidate cytidylyltransferase 2 (Cds2)
5. CDP-DG(18:2(9Z,12Z)/18:1(9Z)) + Glycerol 3-phosphate => PGP(18:2(9Z,12Z)/18:1(9Z)) + Cytidine monophosphate; catalysed by CDP-diacylglycerol--glycerol-3-phosphate 3-phosphatidyltransferase, mitochondrial (Pgs1)

Proteins:
Glycerol-3-phosphate dehydrogenase [NAD(+)], cytoplasmic (Gpd1, P13707); Glycerol-3-phosphate dehydrogenase [NAD(+)], cytoplasmic (Gpd1, Q5DTS5); 1-Acyl-sn-glycerol-3-phosphate acyltransferase epsilon (Agpat5, Q9D1E8); 1-acyl-sn-glycerol-3-phosphate acyltransferase epsilon (Agpat5, Q8CGN6); Phosphatidate cytidylyltransferase 2 (Cds2, Q99L43); Phosphatidate cytidylyltransferase 2 (Cds2, Q6NSU1); CDP-diacylglycerol--glycerol-3-phosphate 3-phosphatidyltransferase, mitochondrial (Pgs1, Q8BHF7); CDP-diacylglycerol--glycerol-3-phosphate 3-phosphatidyltransferase, mitochondrial (Pgs1, Q8R4R7); Phosphatidylglycerophosphatase and protein-tyrosine phosphatase 1 (Ptpmt1, Q66GT5); Phosphatidylglycerophosphatase and protein-tyrosine phosphatase 1 (Ptpmt1, Q9D622); Glycerol-3-phosphate acyltransferase; Cardiolipin synthase

Genes in the diagram:
Gpam, Crls1

Metabolites:
CDP-DG(18:1(9Z)/14:0); CDP-DG(18:2(9Z,12Z)/18:1(9Z)); Coenzyme A; Cytidine monophosphate; Cytidine triphosphate; Dihydroxyacetone phosphate; Glycerol 3-phosphate; Hydrogen Ion; Linoleoyl-CoA; LysoPA(18:2(9Z,12Z)/0:0); NAD; NADH; Oleoyl-CoA; PA(18:2(9Z,12Z)/18:1(9Z)); PG(16:0/16:0); PGP(18:2(9Z,12Z)/18:1(9Z)); Phosphate; Pyrophosphate; Water

References:
PMID 3027100, PMID 3755721, PMID 3015943, PMID 1721057, PMID 16682971, PMID 16141072